One subsystem of 33034.0 (lanl/friendlyNets), a genome-scale metabolic model of Anaerococcus prevotii: 115 reactions and 124 genes.
The model file names no subsystems; reactions are grouped by the subsystem or pathway that their identifiers have in BiGG, VMH, KEGG or MetaCyc, so a group may be only a fragment of its pathway.

- H+ [extracellular space] + Fumarate [extracellular space] <=> Fumarate [cytosol] + H+ [cytosol]. Transport of dicarboxylates, extracellular (EC 2.A.56.-.-), encoded by SUU94765.1 or SUU95307.1 or SUU95078.1.
- Succinate [extracellular space] + H+ [extracellular space] <=> Succinate [cytosol] + H+ [cytosol]. Transport of succinate, extracellular (EC 2.A.56.-.-), encoded by SUU94765.1 or SUU95307.1 or SUU95078.1.
- L-methionine R-oxide [extracellular space] + H2O [cytosol] + ATP [cytosol] => L-methionine R-oxide [cytosol] + ADP [cytosol] + Phosphate [cytosol] + H+ [cytosol]. L-methionine R-oxide transport via ABC system, encoded by SUU93881.1 and (SUU93883.1 or SUU93882.1).
- Pb [cytosol] + H2O [cytosol] + ATP [cytosol] => Pb [extracellular space] + ADP [cytosol] + Phosphate [cytosol] + H+ [cytosol]. Lead (Pb+2) ABC transporter, encoded by SUU95105.1 or SUU94688.1 or SUU95104.1 or SUU93638.1 or SUU94166.1.
- ARSENOBETAINE [extracellular space] + H+ [extracellular space] <=> ARSENOBETAINE [cytosol] + H+ [cytosol]. arsenobetaine transport in via proton symport, encoded by SUU93671.1 or SUU93672.1.
- L-alanylglycine [extracellular space] + H2O [cytosol] + ATP [cytosol] => L-alanylglycine [cytosol] + ADP [cytosol] + Phosphate [cytosol] + H+ [cytosol]. oligopeptide-transporting ATPase (EC 3.6.3.23, 3.A.1.5.-), encoded by SUU94442.1.
- ala-L-Thr-L [extracellular space] + H2O [cytosol] + ATP [cytosol] => ala-L-Thr-L [cytosol] + ADP [cytosol] + Phosphate [cytosol] + H+ [cytosol]. Dipeptide transport via ABC system (ala-thr) (EC 3.A.1.5.-), encoded by SUU94442.1.
- ala-L-glu-L [extracellular space] + H2O [cytosol] + ATP [cytosol] => ala-L-glu-L [cytosol] + ADP [cytosol] + Phosphate [cytosol] + H+ [cytosol]. Dipeptide transport via ABC system (ala-glu) (EC 3.A.1.5.-), encoded by SUU94442.1.
- Salicin [extracellular space] + Phosphoenolpyruvate [cytosol] <=> Salicin-6P [cytosol] + Pyruvate [cytosol]. salicin transport via PEP:Pyr PTS, encoded by SUU94584.1.
- GLUM [extracellular space] + Phosphoenolpyruvate [cytosol] <=> D-Glucosamine phosphate [cytosol] + Pyruvate [cytosol]. D-glucosamine transport via PEP:Pyr PTS, encoded by SUU94584.1.
- D-Fructose [extracellular space] + Phosphoenolpyruvate [cytosol] <=> D-fructose-1-phosphate [cytosol] + Pyruvate [cytosol]. D-fructose transport via PEP:Pyr PTS, encoded by SUU93991.1 or SUU93991.1 or SUU94584.1 or SUU93991.1.
- D-Mannitol [extracellular space] + Phosphoenolpyruvate [cytosol] <=> D-mannitol-1-phosphate [cytosol] + Pyruvate [cytosol]. mannitol transport via PEP:Pyr PTS, encoded by SUU94584.1.
- Maltose [extracellular space] + Phosphoenolpyruvate [cytosol] <=> maltose-6-phosphate [cytosol] + Pyruvate [cytosol]. maltose transport via PEP:Pyr PTS, encoded by SUU94584.1 or SUU94059.1 or SUU94059.1.
- Sucrose [extracellular space] + Phosphoenolpyruvate [cytosol] <=> 6-Phosphosucrose [cytosol] + Pyruvate [cytosol]. sucrose transport via PEP:Pyr PTS, encoded by SUU94584.1 or SUU93717.1 or SUU93717.1.
- Dulcose [extracellular space] + Phosphoenolpyruvate [cytosol] <=> Galactitol 1-phosphate [cytosol] + Pyruvate [cytosol]. Galactitol transport via PEP:Pyr PTS, encoded by SUU94584.1.
- N-Acetyl-D-glucosamine [extracellular space] + Phosphoenolpyruvate [cytosol] <=> Pyruvate [cytosol] + N-Acetyl-D-glucosamine 6-phosphate [cytosol]. N-Acetyl-D-glucosamine transport via PEP:Pyr PTS, encoded by SUU94584.1.
- Ursin [extracellular space] + Phosphoenolpyruvate [cytosol] <=> Arbutin-6P [cytosol] + Pyruvate [cytosol]. arbutin transport via PEP:Pyr PTS, encoded by SUU94584.1.
- Sorbitol [extracellular space] + Phosphoenolpyruvate [cytosol] <=> Pyruvate [cytosol] + Sorbitol 6-phosphate [cytosol]. D-sorbitol transport via PEP:Pyr PTS (periplasm), encoded by SUU94584.1.
- D-Mannose [extracellular space] + Phosphoenolpyruvate [cytosol] <=> D-mannose-6-phosphate [cytosol] + Pyruvate [cytosol]. D-mannose transport via PEP:Pyr PTS, encoded by SUU94584.1 or SUU93808.1 or SUU93807.1 or SUU93806.1 or SUU95358.1 or SUU93763.1 or SUU95358.1 or SUU93806.1.
- D-Glucose [extracellular space] + Phosphoenolpyruvate [cytosol] <=> Pyruvate [cytosol] + D-glucose-6-phosphate [cytosol]. D-glucose transport via PEP:Pyr PTS, encoded by SUU94583.1 or SUU94584.1 or SUU93824.1.
- TRHL [extracellular space] + Phosphoenolpyruvate [cytosol] <=> Pyruvate [cytosol] + Trehalose 6-phosphate [cytosol]. trehalose transport via PEP:Pyr PTS, encoded by SUU94584.1 or SUU94079.1 or SUU94079.1.
- CELB [extracellular space] + Phosphoenolpyruvate [cytosol] <=> Pyruvate [cytosol] + cellobiose 6-phoshate [cytosol]. cellobiose transport via PEP:Pyr PTS, encoded by SUU95280.1 or SUU95281.1 or SUU95278.1.
- N-Acetylmuramate [extracellular space] + Phosphoenolpyruvate [cytosol] <=> Pyruvate [cytosol] + MurNAc 6-phosphate [cytosol]. N-acetylmuramate transport via PEP:Pyr PTS (periplasm), encoded by SUU95235.1 or SUU95235.1.
- Cd2+ [cytosol] + H2O [cytosol] + ATP [cytosol] => Cd2+ [extracellular space] + ADP [cytosol] + Phosphate [cytosol] + H+ [cytosol]. Cadmium-translocating P-type ATPase (EC 3.6.3.3, 3.6.3.46, 3.A.3.-.-), encoded by SUU95105.1 or SUU94688.1 or SUU95104.1 or SUU93638.1 or SUU94166.1.
- Cbl [extracellular space] + H2O [cytosol] + ATP [cytosol] => Cbl [cytosol] + ADP [cytosol] + Phosphate [cytosol] + H+ [cytosol]. Cob(1)alamin transport via ABC system (periplasm) (EC 3.6.3.33), encoded by SUU95401.1.
- Glycerol-3-phosphate [extracellular space] + H2O [cytosol] + ATP [cytosol] => ADP [cytosol] + Phosphate [cytosol] + H+ [cytosol] + Glycerol-3-phosphate [cytosol]. ATP phosphohydrolase (glycerol-3-phosphate-importing) (EC 3.6.3.20, 7.6.2.j), encoded by SUU93667.1 or SUU93666.1 or SUU93665.1.
- L-Glutamate [extracellular space] + Na+ [extracellular space] <=> Na+ [cytosol] + L-Glutamate [cytosol]. Na+/glutamate symport, encoded by SUU93884.1 or SUU94115.1 or SUU93850.1.
- L-Glutamate [extracellular space] + H+ [extracellular space] <=> L-Glutamate [cytosol] + H+ [cytosol]. GLUt2, encoded by SUU94115.1 or SUU94005.1 or SUU94086.1.
- L-Leucine [extracellular space] + H+ [extracellular space] <=> L-Leucine [cytosol] + H+ [cytosol]. Branched chain amino acid:H+ symporter (Leucine), encoded by SUU93926.1.
- chromate [cytosol] + H+ [extracellular space] <=> chromate [extracellular space] + H+ [cytosol]. chromate transport out via proton antiport (EC 2.A.51.-.-), encoded by SUU95300.1.
- Cys-Gly [extracellular space] + H2O [cytosol] + ATP [cytosol] => Cys-Gly [cytosol] + ADP [cytosol] + Phosphate [cytosol] + H+ [cytosol]. oligopeptide-transporting ATPase (EC 3.6.3.23, 3.A.1.5.-), encoded by SUU94442.1 or SUU93995.1 or SUU93997.1 or SUU93996.1.
- Ni2+ [extracellular space] + H2O [cytosol] + ATP [cytosol] => Ni2+ [cytosol] + ADP [cytosol] + Phosphate [cytosol] + H+ [cytosol]. nickel transport via ABC system (EC 3.6.3.24, 7.2.2.i), encoded by SUU94291.1 or SUU94395.1 or SUU94290.1 or SUU93998.1 or SUU94393.1 or SUU94289.1 or SUU94394.1 or SUU94072.1 or SUU94288.1 or SUU94392.1 or SUU94287.1 or SUU94391.1 or SUU94071.1 or SUU93620.1.
- K+ [extracellular space] + H+ [extracellular space] <=> K+ [cytosol] + H+ [cytosol]. potassium irreversible transport via proton symporter (EC 2.A.37.-.-), encoded by SUU95094.1 or SUU95093.1.
- Gly-Met [extracellular space] + H2O [cytosol] + ATP [cytosol] => Gly-Met [cytosol] + ADP [cytosol] + Phosphate [cytosol] + H+ [cytosol]. oligopeptide-transporting ATPase (EC 3.6.3.23, 3.A.1.5.-), encoded by SUU94442.1.
- Phosphate [extracellular space] + H2O [cytosol] + ATP [cytosol] => ADP [cytosol] + 2 Phosphate [cytosol] + H+ [cytosol]. phosphate-transporting ATPase (EC 3.6.3.27, 3.A.1.7.-, 7.3.2.1), encoded by SUU95072.1 or SUU95073.1 or SUU95074.1 or SUU95071.1 or SUU93798.1 or SUU95061.1 or SUU94379.1 or SUU94476.1 or SUU94347.1 or SUU93657.1.
- L-Methionine [extracellular space] + H2O [cytosol] + ATP [cytosol] => L-Methionine [cytosol] + ADP [cytosol] + Phosphate [cytosol] + H+ [cytosol]. nonpolar-amino-acid-transporting ATPase (EC 3.6.3.22), encoded by (SUU93881.1 and (SUU93883.1 or SUU93882.1)) or SUU93880.1.
- 0.5 O2 [cytosol] + 2.5 H+ [cytosol] + Ubiquinol-8 [cytosol] => H2O [cytosol] + 2.5 H+ [extracellular space] + Ubiquinone-8 [cytosol]. cytochrome oxidase bo3 (ubiquinol-8: 2.5 protons), encoded by SUU94416.1.
- Zn2+ [extracellular space] + H2O [cytosol] + ATP [cytosol] => Zn2+ [cytosol] + ADP [cytosol] + Phosphate [cytosol] + H+ [cytosol]. zinc transport via ABC system (EC 3.A.1.15.-, 7.2.2.s), encoded by SUU94106.1 or SUU94121.1 or SUU94123.1 or SUU94108.1 or SUU94069.1 or SUU94068.1 or SUU94122.1 or SUU94107.1.
- ala-L-asp-L [extracellular space] + H2O [cytosol] + ATP [cytosol] => ala-L-asp-L [cytosol] + ADP [cytosol] + Phosphate [cytosol] + H+ [cytosol]. oligopeptide-transporting ATPase (EC 3.6.3.23, 3.A.1.5.-), encoded by SUU94442.1.
- Deoxycytidine [extracellular space] + H+ [extracellular space] <=> H+ [cytosol] + Deoxycytidine [cytosol]. Transport of deoxycytidine, extracellular, encoded by SUU93642.1.
- L-Isoleucine [extracellular space] + H+ [extracellular space] <=> L-Isoleucine [cytosol] + H+ [cytosol]. Branched chain amino acid:H+ symporter (Isoleucine), encoded by SUU93926.1.
- Melibiose [extracellular space] + H+ [extracellular space] <=> Melibiose [cytosol] + H+ [cytosol]. melibiose transport in via symport, encoded by SUU93676.1.
- 2-keto-3-deoxygluconate [extracellular space] + H+ [extracellular space] <=> 2-keto-3-deoxygluconate [cytosol] + H+ [cytosol]. 2-dehydro-3-deoxy-D-gluconate transport via proton symport, reversible, encoded by SUU95285.1.
- Gly-Phe [extracellular space] + H2O [cytosol] + ATP [cytosol] => ADP [cytosol] + Phosphate [cytosol] + H+ [cytosol] + Gly-Phe [cytosol]. Gly-Phe ABC transporters (EC 3.A.1.5.-), encoded by SUU94442.1.
- Spermidine [extracellular space] + H2O [cytosol] + ATP [cytosol] => ADP [cytosol] + Phosphate [cytosol] + H+ [cytosol] + Spermidine [cytosol]. spermidine transport via ABC system (EC 3.6.3.31), encoded by SUU94928.1 or SUU94925.1 or SUU94927.1 or SUU94926.1.
- D-Methionine [extracellular space] + H2O [cytosol] + ATP [cytosol] => D-Methionine [cytosol] + ADP [cytosol] + Phosphate [cytosol] + H+ [cytosol]. D-methionine transport via ABC system (EC 7.4.2.j), encoded by SUU93881.1 and (SUU93883.1 or SUU93882.1).
- L-Aspartate [extracellular space] + H+ [extracellular space] <=> L-Aspartate [cytosol] + H+ [cytosol]. Aspartate-H+ symport, encoded by SUU94005.1 or SUU94086.1.
- L-Alanine [extracellular space] + H+ [extracellular space] <=> L-Alanine [cytosol] + H+ [cytosol]. L-alanine transport in via proton symport, encoded by SUU93632.1 or SUU95208.1 or SUU93704.1.
- L-Alanine [extracellular space] + Na+ [extracellular space] <=> L-Alanine [cytosol] + Na+ [cytosol]. Alanine-Sodium symporter, encoded by SUU93632.1 or SUU95208.1 or SUU93704.1.
- Gly-Cys [extracellular space] + H2O [cytosol] + ATP [cytosol] => ADP [cytosol] + Phosphate [cytosol] + H+ [cytosol] + Gly-Cys [cytosol]. Gly-Cys ABC transporters (EC 3.A.1.5.-), encoded by SUU94442.1 or SUU93622.1 or SUU94074.1.
- Putrescine [extracellular space] + H2O [cytosol] + ATP [cytosol] => ADP [cytosol] + Phosphate [cytosol] + H+ [cytosol] + Putrescine [cytosol]. putrescine transport via ABC system (EC 3.6.3.31), encoded by SUU94928.1 or SUU94925.1 or SUU94927.1 or SUU94926.1.
- XAN [extracellular space] + H+ [extracellular space] <=> H+ [cytosol] + XAN [cytosol]. Xanthine ion-coupled transport (EC 2.A.40.-.-), encoded by SUU95121.1 or SUU95120.1.
- Gly-Gln [extracellular space] + H2O [cytosol] + ATP [cytosol] => ADP [cytosol] + Phosphate [cytosol] + H+ [cytosol] + Gly-Gln [cytosol]. oligopeptide-transporting ATPase (EC 3.6.3.23, 3.A.1.5.-), encoded by SUU94442.1.
- Allantoin [extracellular space] + H+ [extracellular space] <=> Allantoin [cytosol] + H+ [cytosol]. allantoin transport in via proton symport, encoded by SUU95126.1.
- Riboflavin [extracellular space] + H+ [extracellular space] <=> H+ [cytosol] + Riboflavin [cytosol]. riboflavin transport in via proton symport, encoded by SUU93787.1.
- D-Alanine [extracellular space] + H+ [extracellular space] <=> H+ [cytosol] + D-Alanine [cytosol]. D-alanine transport via proton symport (EC 2.A.3.1.-), encoded by SUU93632.1 or SUU95208.1 or SUU93704.1.
- Cytosine [extracellular space] + H+ [extracellular space] <=> H+ [cytosol] + Cytosine [cytosol]. cytosine transport in via proton symport, encoded by SUU95126.1.
- Thiamin [extracellular space] + H+ [extracellular space] <=> Thiamin [cytosol] + H+ [cytosol]. Thiamine transporter, encoded by SUU95126.1.
- Fe2+ [cytosol] <=> Fe2+ [extracellular space]. iron (II) transport via diffusion (extracellular to periplasm), encoded by SUU95153.1.
- H2O [cytosol] + ATP [cytosol] + Maltose [extracellular space] => ADP [cytosol] + Phosphate [cytosol] + H+ [cytosol] + Maltose [cytosol]. Maltose-ABC transport (EC 3.6.3.18, 3.6.3.19, 3.A.1.1.-), encoded by SUU93737.1 or SUU93859.1 or SUU93750.1 or SUU95361.1 or SUU93860.1 or SUU93751.1 or SUU93738.1 or SUU93735.1 or SUU93734.1.
- L-Tryptophan [extracellular space] + H+ [extracellular space] <=> L-Tryptophan [cytosol] + H+ [cytosol]. L-tryptophan transport in via proton symport (EC 2.A.3.1.-), encoded by SUU94000.1.
- Gly-Tyr [extracellular space] + H2O [cytosol] + ATP [cytosol] => ADP [cytosol] + Phosphate [cytosol] + H+ [cytosol] + Gly-Tyr [cytosol]. Gly-Try ABC transporters (EC 3.A.1.5.-), encoded by SUU94442.1.
- H+ [cytosol] + Na+ [extracellular space] <=> H+ [extracellular space] + Na+ [cytosol]. Proton sodium antiport, encoded by SUU95230.1 or (SUU95095.1 and SUU95376.1) or SUU95376.1.
- BET [extracellular space] + H+ [extracellular space] <=> BET [cytosol] + H+ [cytosol]. Glycine betaine transport via proton symport, reversible (EC 2.A.1.6.-), encoded by SUU93671.1 or SUU93672.1.
- Co2+ [cytosol] <=> Co2+ [extracellular space]. cobalt (Co+2) transport via diffusion (extracellular to periplasm), encoded by SUU93711.1.
- Nitrate [cytosol] + 2 H+ [cytosol] + Ubiquinol-8 [cytosol] => H2O [cytosol] + 2 H+ [extracellular space] + Nitrite [cytosol] + Ubiquinone-8 [cytosol]. Nitrate reductase (Ubiquinol-8) (periplasm) (EC 1.7.99.4), encoded by SUU93694.1.
- Cytochrome-C-red [cytosol] + 3 H+ [extracellular space] + Nitrate [cytosol] <=> Cytochrome-C-ox [cytosol] + H2O [cytosol] + Nitrite [cytosol]. Nitrate reductase cytochrome-c type (2 protons translocated), encoded by SUU93694.1.
- L-Methionine S-oxide [extracellular space] + H2O [cytosol] + ATP [cytosol] => ADP [cytosol] + Phosphate [cytosol] + H+ [cytosol] + L-Methionine S-oxide [cytosol]. L-methionine S-oxide transport via ABC system, encoded by SUU93881.1 and (SUU93883.1 or SUU93882.1).
- Cl- [cytosol] <=> Cl- [extracellular space]. chloride (Cl-1) transport via diffusion (extracellular to periplasm), encoded by SUU94055.1 or SUU94055.1.
- Hg2+ [cytosol] + H2O [cytosol] + ATP [cytosol] => Hg2+ [extracellular space] + ADP [cytosol] + Phosphate [cytosol] + H+ [cytosol]. Mercury (Hg+2) ABC transporter (periplasm), encoded by SUU95105.1 or SUU94688.1 or SUU95104.1 or SUU93638.1 or SUU94166.1.
- Ala-Leu [extracellular space] + H2O [cytosol] + ATP [cytosol] => ADP [cytosol] + Phosphate [cytosol] + H+ [cytosol] + Ala-Leu [cytosol]. oligopeptide-transporting ATPase (EC 3.6.3.23, 3.A.1.5.-), encoded by SUU94442.1.
- D-Malate [extracellular space] + H+ [extracellular space] <=> D-Malate [cytosol] + H+ [cytosol]. D-malate transport in via proton symport, encoded by SUU94765.1.
- gly-asp-L [extracellular space] + H2O [cytosol] + ATP [cytosol] => ADP [cytosol] + Phosphate [cytosol] + H+ [cytosol] + gly-asp-L [cytosol]. oligopeptide-transporting ATPase (EC 3.6.3.23), encoded by SUU94442.1.
- Fe(III)dicitrate [extracellular space] + H2O [cytosol] + ATP [cytosol] => Fe(III)dicitrate [cytosol] + ADP [cytosol] + Phosphate [cytosol] + H+ [cytosol]. Fe(III)dicitrate-ABC transport (EC 3.6.3.34, 7.2.2.r), encoded by SUU95402.1.
- Phosphate [extracellular space] + 3 Na+ [extracellular space] <=> Phosphate [cytosol] + 3 Na+ [cytosol]. phosphate transport in/out via three Na+ symporter (EC 2.A.58.-.-), encoded by SUU95424.1.
- D-Ribose [extracellular space] + H2O [cytosol] + ATP [cytosol] => ADP [cytosol] + Phosphate [cytosol] + H+ [cytosol] + D-Ribose [cytosol]. monosaccharide-transporting ATPase (EC 3.6.3.17), encoded by SUU95312.1 or SUU95315.1 or SUU95313.1 or SUU95314.1.
- gly-pro-L [extracellular space] + H2O [cytosol] + ATP [cytosol] => ADP [cytosol] + Phosphate [cytosol] + H+ [cytosol] + gly-pro-L [cytosol]. Dipeptide transport via ABC system (gly-pro-L) (EC 3.A.1.5.-), encoded by SUU94442.1.
- Gly-Leu [extracellular space] + H2O [cytosol] + ATP [cytosol] => ADP [cytosol] + Phosphate [cytosol] + H+ [cytosol] + Gly-Leu [cytosol]. Gly-Leu ABC transporters (EC 3.A.1.5.-), encoded by SUU94442.1.
- Mn2+ [extracellular space] + H2O [cytosol] + ATP [cytosol] => Mn2+ [cytosol] + ADP [cytosol] + Phosphate [cytosol] + H+ [cytosol]. ABC-type manganese permease complex (EC 3.6.3.35, 3.A.1.15.-, 7.2.2.c), encoded by SUU94408.1 and SUU94410.1 and SUU94407.1 and SUU94409.1.
- Vitamin B12 [extracellular space] + H2O [cytosol] + ATP [cytosol] => Vitamin B12 [cytosol] + ADP [cytosol] + Phosphate [cytosol] + H+ [cytosol]. Vitamin ABC transport, encoded by SUU95401.1.
- gly-glu-L [extracellular space] + H2O [cytosol] + ATP [cytosol] => ADP [cytosol] + Phosphate [cytosol] + H+ [cytosol] + gly-glu-L [cytosol]. Dipeptide transport via ABC system (gly-glu), encoded by SUU94442.1.
- L-Valine [extracellular space] + H+ [extracellular space] <=> L-Valine [cytosol] + H+ [cytosol]. L-valine transport in via proton symport, encoded by SUU93926.1.
- Ala-Gln [extracellular space] + H2O [cytosol] + ATP [cytosol] => ADP [cytosol] + Phosphate [cytosol] + H+ [cytosol] + Ala-Gln [cytosol]. oligopeptide-transporting ATPase (EC 3.6.3.23, 3.A.1.5.-), encoded by SUU94442.1.
- Uracil [extracellular space] + H+ [extracellular space] <=> H+ [cytosol] + Uracil [cytosol]. Uracil permease (EC 2.A.40.-.-), encoded by SUU95126.1 or SUU93868.1 or SUU93868.1.
- met-L-ala-L [extracellular space] + H2O [cytosol] + ATP [cytosol] => ADP [cytosol] + Phosphate [cytosol] + H+ [cytosol] + met-L-ala-L [cytosol]. Dipeptide transport via ABC system (met-ala) (EC 3.A.1.5.-), encoded by SUU94442.1.
- gly-asn-L [extracellular space] + H2O [cytosol] + ATP [cytosol] => gly-asn-L [cytosol] + ADP [cytosol] + Phosphate [cytosol] + H+ [cytosol]. Dipeptide transport via ABC system (gly-asn) (EC 3.A.1.5.-), encoded by SUU94442.1.
- Ala-His [extracellular space] + H2O [cytosol] + ATP [cytosol] => ADP [cytosol] + Phosphate [cytosol] + H+ [cytosol] + Ala-His [cytosol]. oligopeptide-transporting ATPase (EC 3.6.3.23, 3.A.1.5.-), encoded by SUU94442.1.
- Calomide [extracellular space] + H2O [cytosol] + ATP [cytosol] => Calomide [cytosol] + ADP [cytosol] + Phosphate [cytosol] + H+ [cytosol]. Adenosylcobalamin transport via ABC system (periplasm) (EC 3.6.3.33), encoded by SUU95401.1.
- Ala-Ala [extracellular space] + H2O [cytosol] + ATP [cytosol] => ADP [cytosol] + Phosphate [cytosol] + H+ [cytosol] + Ala-Ala [cytosol]. D-alanyl-D-alanine (DalaDala) transport via ABC system (periplasm) (EC 3.6.3.23), encoded by SUU93995.1 or SUU93997.1 or SUU93996.1.
- H2O [cytosol] => H2O [extracellular space]. H2Ot5, no gene assigned.
- H2O [cytosol] + ATP [cytosol] + fe3 [extracellular space] => ADP [cytosol] + Phosphate [cytosol] + H+ [cytosol] + fe3 [cytosol]. ATP phosphohydrolase (ferric-ion-transporting) (EC 3.6.3.30, 7.2.2.e), no gene assigned.
- O2 [extracellular space] <=> O2 [cytosol]. O2 transport via diffusion, no gene assigned.
- CO2 [extracellular space] <=> CO2 [cytosol]. CO2 transporter via diffusion, no gene assigned.
- H+ [extracellular space] + Adenosine [extracellular space] => H+ [cytosol] + Adenosine [cytosol]. ADNt2r, no gene assigned.
- Ornithine [extracellular space] => Ornithine [cytosol]. ornithine transport via diffusion (extracellular to periplasm), no gene assigned.
- H+ [extracellular space] + 4-Hydroxybenzoate [extracellular space] => 4-Hydroxybenzoate [cytosol] + H+ [cytosol]. 4-Hydroxybenzoate transport via proton symport, no gene assigned.
- Ca2+ [extracellular space] + H+ [cytosol] => Ca2+ [cytosol] + H+ [extracellular space]. calcium transport in/out via proton antiporter (EC 2.A.19.-.-), no gene assigned.
- 7-8-Diaminononanoate [cytosol] + H+ [cytosol] => H+ [extracellular space] + 7-8-Diaminononanoate [extracellular space]. Transport of 7,8-diaminononanoate, extracellular, no gene assigned.
- 2 H+ [extracellular space] + Dephospho-CoA [extracellular space] => 2 H+ [cytosol] + Dephospho-CoA [cytosol]. Dephospho-CoA transporter, no gene assigned.
- H2O [cytosol] + ATP [cytosol] + Heme [extracellular space] => ADP [cytosol] + Phosphate [cytosol] + Heme [cytosol] + H+ [cytosol]. Heme transport via ABC system, no gene assigned.
- L-Lysine [extracellular space] + H+ [extracellular space] => L-Lysine [cytosol] + H+ [cytosol]. L-lysine transport in via proton symport (periplasm), no gene assigned.
- H+ [extracellular space] + Chorismate [extracellular space] => Chorismate [cytosol] + H+ [cytosol]. chorismate transport in/out via proton symport, no gene assigned.
- H+ [extracellular space] + 8-Amino-7-oxononanoate [extracellular space] => H+ [cytosol] + 8-Amino-7-oxononanoate [cytosol]. Transport of 8-amino-7-oxononanoate, extracellular, no gene assigned.
- H2O [cytosol] + ATP [cytosol] + meso-2,6-Diaminopimelate [extracellular space] => ADP [cytosol] + Phosphate [cytosol] + H+ [cytosol] + meso-2,6-Diaminopimelate [cytosol]. M-diaminopimelic acid ABC transport (periplasm) (EC 7.4.2.-), no gene assigned.
- H+ [extracellular space] + Folate [extracellular space] => H+ [cytosol] + Folate [cytosol]. folate transport via proton simport, no gene assigned.
- 2-Oxobutyrate [cytosol] => 2-Oxobutyrate [extracellular space]. 2obut transporter (mitochondrial), no gene assigned.
- 1,2-Diacyl-sn-glycerol dioctadecanoyl [extracellular space] => 1,2-Diacyl-sn-glycerol dioctadecanoyl [cytosol]. 1,2 diacylglycerol transport via flipping (periplasm to cytoplasm, n-C18:0), no gene assigned.
- H2O [cytosol] + ATP [cytosol] + GSH [extracellular space] => ADP [cytosol] + Phosphate [cytosol] + GSH [cytosol] + H+ [cytosol]. Reduced glutathione via ABC system (periplasm) (EC 7.4.2.i), no gene assigned.
- H+ [cytosol] + fe3 [extracellular space] => H+ [extracellular space] + fe3 [cytosol]. TRANS-RXNBWI-115525, no gene assigned.
- Succinate [extracellular space] + 2 H+ [extracellular space] => Succinate [cytosol] + 2 H+ [cytosol]. succinate transport via proton symport (2 H), no gene assigned.
- Cu2+ [extracellular space] + H2O [cytosol] + ATP [cytosol] => Cu2+ [cytosol] + ADP [cytosol] + Phosphate [cytosol] + H+ [cytosol]. Copper transport via ABC system, encoded by SUU95105.1 or SUU94688.1 or SUU95104.1 or SUU93638.1 or SUU94166.1.
- H2O [cytosol] + ATP [cytosol] + Cu2+ [cytosol] => ADP [cytosol] + Phosphate [cytosol] + Cu2+ [extracellular space] + H+ [cytosol]. Copper-transporting ATPase (EC 3.6.3.-, 3.6.3.4, 3.A.3.-.-), encoded by SUU95105.1 or SUU94688.1 or SUU95104.1 or SUU93638.1 or SUU94166.1.
- Mg [cytosol] <=> Mg [extracellular space]. magnesium transport in/out via permease (no H+) (EC 1.A.35.-.-), encoded by SUU93711.1.
- H2O [cytosol] + ATP [cytosol] + Mg [extracellular space] => ADP [cytosol] + Phosphate [cytosol] + H+ [cytosol] + Mg [cytosol]. Mg2+-importing ATPase (EC 3.6.3.2, 7.2.2.m), no gene assigned.
- 2 H+ [cytosol] + Mg [extracellular space] => 2 H+ [extracellular space] + Mg [cytosol]. magnesium (Mg+2) transport in/out via proton antiport (periplasm), no gene assigned.

Genes: SUU94765.1, SUU95307.1, SUU95078.1, SUU93881.1, SUU93883.1, SUU93882.1, SUU95105.1, SUU94688.1, SUU95104.1, SUU93638.1, SUU94166.1, SUU93671.1, SUU93672.1, SUU94442.1, SUU94584.1, SUU95401.1, SUU93991.1, SUU93667.1, SUU93666.1, SUU93665.1, SUU93884.1, SUU94115.1, SUU93850.1, SUU93926.1, SUU95300.1, SUU93995.1, SUU93997.1, SUU93996.1, SUU94291.1, SUU94395.1, SUU94290.1, SUU93998.1, SUU94393.1, SUU94289.1, SUU94394.1, SUU94072.1, SUU94288.1, SUU94392.1, SUU94287.1, SUU94391.1, SUU94071.1, SUU93620.1, SUU94059.1, SUU95094.1, SUU95093.1, SUU95072.1, SUU95073.1, SUU95074.1, SUU95071.1, SUU93798.1, SUU95061.1, SUU94379.1, SUU94476.1, SUU94347.1, SUU93657.1, SUU93880.1, SUU94416.1, SUU94106.1, SUU94121.1, SUU94123.1, SUU94108.1, SUU94069.1, SUU94068.1, SUU94122.1, SUU94107.1, SUU93642.1, SUU93717.1, SUU93676.1, SUU95285.1, SUU94928.1, SUU94925.1, SUU94927.1, SUU94926.1, SUU94005.1, SUU94086.1, SUU93632.1, SUU95208.1, SUU93704.1, SUU93622.1, SUU94074.1, SUU95121.1, SUU95120.1, SUU95126.1, SUU93787.1, SUU93808.1, SUU93807.1, SUU93806.1, SUU95358.1, SUU93763.1, SUU95153.1, SUU93737.1, SUU93859.1, SUU93750.1, SUU95361.1, SUU93860.1, SUU93751.1, SUU93738.1, SUU93735.1, SUU93734.1, SUU94000.1, SUU95230.1, SUU95095.1, SUU95376.1, SUU93711.1, SUU93694.1, SUU94055.1, SUU94583.1, SUU93824.1, SUU95402.1, SUU95424.1, SUU94079.1, SUU95312.1, SUU95315.1, SUU95313.1, SUU95314.1, SUU94408.1, SUU94410.1, SUU94407.1, SUU94409.1, SUU93868.1, SUU95280.1, SUU95281.1, SUU95278.1, SUU95235.1

Subsystem: Transport